Taurine Metabolism (SMP0384019, PW392278)

Organism: Escherichia coli O127:H6 str. E2348/69
Category: Metabolite Pathway / Metabolic
Propagated by homology from SMP0000797

Summary
Taurine enters into the cytoplasm through a taurine ATP-binding cassette (ABC) transporters. Once inside, the enzyme taurine dioxygenase encourages the interaction between taurine, oxoglutaric acid and oxygen resulting in the release of succinic acid, sulfite, aminoacetaldehyde, and carbon dioxide.

References
PMID 8808933, PMID 9278503, PMID 16738553